model_modified (SysBioChalmers/EnzymeConstrained_humanModels): Alanine, aspartate and glutamate metabolism
Organism: Homo sapiens
29 reactions and 24 genes.

1. HMR_3822, EC 1.5.1.12
   1-pyrroline-5-carboxylate + 2 H2O + NAD+ → glutamate + H+ + NADH  (mitochondria)
   Genes: ALDH4A1

2. HMR_3802, EC 1.4.1.3
   AKG + 2 H+ + NADH + NH3 ⇌ glutamate + H2O + NAD+  (mitochondria)
   Genes: GLUD1
   Evidence: PMID 11254391, 3377777

3. HMR_3804, EC 1.4.1.3
   AKG + 2 H+ + NADPH + NH3 ⇌ glutamate + H2O + NADP+  (mitochondria)
   Genes: GLUD1
   Evidence: PMID 11254391, 3377777

4. HMR_3827, EC 2.6.1.1
   AKG + aspartate ⇌ glutamate + OAA  (mitochondria)
   Genes: GOT2
   Evidence: PMID 3207426, 7499788, 7719646

5. HMR_4109, EC 2.6.1.2
   AKG + alanine ⇌ glutamate + pyruvate  (mitochondria)
   Genes: GPT2
   Evidence: PMID 15663181, 2088925, 454616

6. HMR_4693, EC 2.6.1.19
   4-aminobutyrate + AKG ⇌ glutamate + succinate semialdehyde  (mitochondria)
   Genes: ABAT

7. HMR_4287, EC 1.2.1.16
   H2O + NADP+ + succinate semialdehyde → 2 H+ + NADPH + succinate  (mitochondria)
   Genes: LDHA
   Evidence: PMID 4066712, 7814412

8. HMR_4285, EC 1.2.1.24, 1.2.1.16
   H2O + NAD+ + succinate semialdehyde → 2 H+ + NADH + succinate  (mitochondria)
   Genes: ALDH5A1
   Evidence: PMID 3190233, 656447, 7616245, 7814412

9. HMR_4197, EC 2.6.1.15, 2.6.1.63
   glutamine + pyruvate → 2-oxoglutaramate + alanine  (mitochondria)
   Genes: KYAT3
   Evidence: PMID 12850267, 1296212, 3003500, 4762917, 4797019, 4822504, 5059882

10. HMR_4115, EC 3.5.1.3
   2-oxoglutaramate + H2O → AKG + H+ + NH3  (mitochondria)
   Genes: NIT2
   Evidence: PMID 3003502, 319948, 4436326, 5114531, 894284

11. HMR_3865, EC 2.6.1.1, 2.6.1.7
   3-sulfinoalanine + AKG + H+ → 3-sulfinylpyruvic acid + glutamate  (mitochondria)
   Genes: GOT2

12. HMR_6780, EC 2.6.1.5, 2.6.1.57, 2.6.1.1
   AKG + tyrosine → 4-hydroxyphenylpyruvate + glutamate  (mitochondria)
   Genes: GOT2

13. HMR_3862, EC 3.4.19.5
   asparagine + H2O → aspartate + H+ + NH3  (mitochondria)
   Genes: ASRGL1

14. HMR_8626
   acetyl-CoA + aspartate → CoA + H+ + N-acetyl-L-aspartate  (mitochondria)
   Genes: ASPNAT

15. HMR_3870, EC 1.8.1.7
   GSSG + H+ + NADPH → 2 GSH + NADP+  (mitochondria)
   Genes: GSR
   Evidence: PMID 10708558, 10781871, 1154381, 12821209, 237922, 3003504, 31912, 4380255, 6170346, 8981046, 9621574

16. HMR_3892, EC 3.5.1.2, 3.5.1.38
   glutamine + H2O → glutamate + H+ + NH3  (mitochondria)
   Genes: GLS
   Evidence: PMID 11015561, 11130979, 17267261, 6704422

17. HMR_4118, EC 1.8.1.7
   GSSG + H+ + NADPH → 2 GSH + NADP+  (cytosol)
   Genes: GSR
   Evidence: PMID 10708558, 10781871, 1154381, 12821209, 237922, 3003504, 31912, 4380255, 6170346, 8981046, 9621574

18. HMR_7642
   D-alanine ⇌ alanine  (cytosol)
   Genes: PLPBP

19. HMR_3811, EC 6.3.4.5
   aspartate + ATP + citrulline → AMP + argininosuccinate + H+ + PPi  (cytosol)
   Genes: ASS1
   Evidence: PMID 12055339, 518841, 6194510, 650761, 652976, 7776957

20. HMR_3813, EC 4.3.2.1
   arginine + fumarate ⇌ argininosuccinate  (cytosol)
   Genes: ASL or CRCP
   Evidence: PMID 11092456, 12055339

21. HMR_3829, EC 2.6.1.1
   AKG + aspartate ⇌ glutamate + OAA  (cytosol)
   Genes: GOT1
   Evidence: PMID 3207426, 7499788, 7719646

22. HMR_3890, EC 6.3.1.2
   ATP + glutamate + NH3 → ADP + glutamine + Pi  (cytosol)
   Genes: GLUL
   Evidence: PMID 11080211, 1356223, 14583610, 16213501, 7595668, 8838581, 9053810

23. HMR_9802, EC 3.5.1.2, 3.5.1.38
   glutamine + H2O → glutamate + H+ + NH3  (cytosol)
   Genes: GLS2
   Evidence: PMID 11015561, 11130979, 17267261, 6704422

24. HMR_4690, EC 4.1.1.15
   glutamate + H+ → 4-aminobutyrate + CO2  (cytosol)
   Genes: GAD1

25. HMR_3903, EC 6.3.5.4
   aspartate + ATP + glutamine + H2O → AMP + asparagine + glutamate + H+ + PPi  (cytosol)
   Genes: ASNS
   Evidence: PMID 4216348

26. HMR_4172, EC 3.5.1.1, 3.5.1.38
   asparagine + H2O → aspartate + H+ + NH3  (cytosol)
   Genes: ASRGL1
   Evidence: PMID 4311065, 4894450

27. HMR_3831, EC 4.3.1.1
   aspartate → fumarate + H+ + NH3  (cytosol)
   Genes: FH

28. HMR_4196, EC 2.6.1.15, 2.6.1.63
   glutamine + pyruvate → 2-oxoglutaramate + alanine  (cytosol)
   Genes: KYAT1
   Evidence: PMID 12850267, 1296212, 3003500, 4762917, 4797019, 4822504, 5059882

29. HMR_4114, EC 3.5.1.3
   2-oxoglutaramate + H2O → AKG + H+ + NH3  (cytosol)
   Genes: NIT2
   Evidence: PMID 3003502, 319948, 4436326, 5114531, 894284

Genes: GLUD1, ASS1, ASL, CRCP, ALDH4A1, GOT2, GOT1, FH, ASRGL1, GSR, GLUL, GLS, GLS2, ASNS, GPT2, NIT2, KYAT1, KYAT3, LDHA, GAD1, ABAT, PLPBP, ASPNAT, ALDH5A1